One subsystem of iMF217_v2 (mfondi/CDKL5_recombinant_production), a genome-scale metabolic model of an organism or community that the file does not name: 15 reactions and 14 genes.
The model file names no subsystems; reactions are grouped by the subsystem or pathway that their identifiers have in BiGG, VMH, KEGG or MetaCyc, so a group may be only a fragment of its pathway.

1. 2-Deoxy-D-ribose 1-phosphate 1,5-phosphomutase, EC 5.4.2.7
   deoxyribose-1-phosphate ⇌ deoxyribose-5-phosphate  (cytosol)
   Genes: PSHA_RS15260
   Note: KEGG_RID:R02749

2. 2-Deoxy-D-ribose-5-phosphate acetaldehyde-lyase, EC 4.1.2.4
   deoxyribose-5-phosphate ⇌ Acetaldehyde + Glyceraldehyde3-phosphate  (cytosol)
   Genes: PSHA_RS01050
   Note: KEGG_RID:R01066

3. Sedoheptulose-7-phosphate:D-glyceraldehyde-3-phosphate, EC 2.2.1.1
   Glyceraldehyde3-phosphate + Sedoheptulose7-phosphate ⇌ ribose-5-phosphate + D-Xylulose5-phosphate  (cytosol)
   Genes: PSHA_RS03280
   Note: KEGG_RID:R01641

4. ATP:D-ribose-5-phosphate pyrophosphotransferase, EC 2.7.6.1
   ATP + ribose-5-phosphate → AMP + PRPP  (cytosol)
   Genes: PSHA_RS05190
   Note: KEGG_RID:R01049

5. D-Ribose-5-phosphate ketol-isomerase, EC 5.3.1.6
   ribose-5-phosphate ⇌ D-Ribulose5-phosphate  (cytosol)
   Genes: PSHA_RS03260
   Note: KEGG_RID:R01056

6. D-Ribulose-5-phosphate 3-epimerase, EC 5.1.3.1
   D-Ribulose5-phosphate ⇌ D-Xylulose5-phosphate  (cytosol)
   Genes: PSHA_RS13330
   Note: KEGG_RID:R01529
PROTEIN_CLASS:5.1.3.1

7. D-Ribose 1,5-phosphomutase, EC 5.4.2.2, 5.4.2.7
   Ribose 1-phosphate ⇌ ribose-5-phosphate  (cytosol)
   Genes: PSHA_RS15260
   Note: KEGG_RID:R01057
PROTEIN_CLASS:5.4.2.7

8. Sedoheptulose-7-phosphate:D-glyceraldehyde-3-phosphate, EC 2.2.1.2
   Glyceraldehyde3-phosphate + Sedoheptulose7-phosphate ⇌ D-fructose-6-phosphate + D-Erythrose4-phosphate  (cytosol)
   Genes: PSHA_RS12600
   Note: KEGG_RID:R01827

9. 2-dehydro-3-deoxy-D-gluconate-6-phosphate, EC 4.1.2.-, 4.1.2.14
   2-Keto-3-deoxy-6-phosphogluconate ⇌ Pyruvate + Glyceraldehyde3-phosphate  (cytosol)
   Genes: PSHA_RS06720
   Note: KEGG_RID:R05605

10. beta-D-Glucose-6-phosphate:NADP+ 1-oxoreductase, EC 1.1.1.49
   NADP + beta-D-Glucose 6-phosphate ⇌ NADPH + H+ + 6-phospho-D-glucono-1-5-lactone  (cytosol)
   Genes: PSHA_RS05655
   Note: KEGG_RID:R02736
PROTEIN_CLASS:1.1.1.49

11. 6-Phospho-D-glucono-1,5-lactone lactonohydrolase, EC 3.1.1.31
   H2O + 6-phospho-D-glucono-1-5-lactone ⇌ H+ + 6-Phospho-D-gluconate  (cytosol)
   Genes: PSHA_RS05660
   Note: KEGG_RID:R02035

12. 6-Phospho-D-gluconate hydro-lyase, EC 4.2.1.12
   6-Phospho-D-gluconate → H2O + 2-Keto-3-deoxy-6-phosphogluconate  (cytosol)
   Genes: PSHA_RS06715
   Note: KEGG_RID:R02036
PROTEIN_CLASS:4.2.1.12

13. ATP:2-dehydro-3-deoxy-D-gluconate 6-phosphotransferase, EC 2.7.1.178, 2.7.1.45
   ATP + 2-keto-3-deoxygluconate ⇌ ADP + 2-Keto-3-deoxy-6-phosphogluconate  (cytosol)
   Genes: PSHA_RS08565
   Note: KEGG_RID:R01541

14. 6-Phospho-D-gluconate:NADP+ 2-oxidoreductase (decarboxylating), EC 1.1.1.351, 1.1.1.44
   NADP + 6-Phospho-D-gluconate → NADPH + CO2 + D-Ribulose5-phosphate  (cytosol)
   Genes: PSHA_RS06920
   Note: KEGG_RID:R01528

15. ATP:D-Gluconate 6-phosphotransferase, EC 2.7.1.12
   ATP + GLCN ⇌ ADP + 6-Phospho-D-gluconate  (cytosol)
   Genes: PSHA_RS17150
   Note: KEGG_RID:R01737

Subsystem: Pentose phosphate pathway